One subsystem of Genome-scale model of Yarrowia lipolytica W29 (yhong075-sketch/iyali26_gem), a genome-scale metabolic model of Yarrowia lipolytica: 13 reactions and 9 genes.

reaction | equation | compartment | EC | gene rule | PMID
4-amino-4-deoxychorismate synthase | Chorismate + L-Glutamine → L-Glutamate + 4-amino-4-deoxychorismate | cytoplasm | 2.6.1.85 | COBRAProtein49 | -
4-aminobenzoate synthase | 4-amino-4-deoxychorismate → Pyruvate + Ps hs 18 1 18 1 + 4-Aminobenzoate | cytoplasm | 4.1.3.38 | COBRAProtein50 | -
dihydrofolate reductase | Ps hs 18 1 18 1 + Nicotinamide adenine dinucleotide phosphate - reduced + 2,3-dihydroxicinnamic acid → Nicotinamide adenine dinucleotide phosphate + 5,6,7,8-Tetrahydrofolate | cytoplasm | 1.5.1.3 | COBRAProtein276 | -
tetrahydrofolate:L-glutamate gamma-ligase (ADP-forming) | L-Glutamate + ATP + 5,6,7,8-Tetrahydrofolate ⇌ Ps hs 18 1 18 1 + Phosphate + ADP + 5,6,7,8-Tetrahydrofolate | cytoplasm | 6.3.2.17 | COBRAProtein277 or COBRAProtein278 | -
dihydrofolate synthase | L-Glutamate + ATP + 7,8-dihydropteroate → Ps hs 18 1 18 1 + Phosphate + ADP + 2,3-dihydroxicinnamic acid | cytoplasm | 6.3.2.17 | COBRAProtein277 or COBRAProtein278 | -
dihydroneopterin aldolase | Dihydroneopterin → 2 Amino 4 hydroxy 6 hydroxymethyl 7 8 dihydropteridine + Glycolaldehyde | mitochondria | 4.1.2.25 | COBRAProtein17 | -
2-amino-4-hydroxy-6-hydroxymethyldihydropteridine diphosphokinase | 2 Amino 4 hydroxy 6 hydroxymethyl 7 8 dihydropteridine + ATP → Ps hs 18 1 18 1 + 2 Amino 4 hydroxy 6 hydroxymethyl 7 8 dihydropteridine diphosphate + AMP | mitochondria | 2.7.6.3 | COBRAProtein17 | -
dihydrofolate reductase | Ps hs 18 1 18 1 + Nicotinamide adenine dinucleotide phosphate - reduced + 2,3-dihydroxicinnamic acid → 5,6,7,8-Tetrahydrofolate + Nicotinamide adenine dinucleotide phosphate | mitochondria | 1.5.1.3 | COBRAProtein276 | -
dihydropteroate synthase | 2 Amino 4 hydroxy 6 hydroxymethyl 7 8 dihydropteridine diphosphate + 4-Aminobenzoate → Diphosphate + 7,8-dihydropteroate | mitochondria | 2.5.1.15 | COBRAProtein17 | -
dihydropteroate synthase | 2 Amino 4 hydroxy 6 hydroxymethyl 7 8 dihydropteridine + 4-Aminobenzoate → H2O + 7,8-dihydropteroate | mitochondria | 2.5.1.15 | COBRAProtein17 | -
dihydroneopterin monophosphate dephosphorylase | H2O + Dihydroneopterin monophosphate → Phosphate + Dihydroneopterin | cytoplasm | 3.6.1.- | COBRAProtein279 | -
GTP cyclohydrolase I | H2O + GTP → Ps hs 18 1 18 1 + Formate + Dihydroneopterin monophosphate | cytoplasm | 3.5.4.16 | COBRAProtein406 | -
alkaline phosphatase (dihydroneopterin) | 3 H2O + Dihydroneopterin monophosphate → 2 Ps hs 18 1 18 1 + 3 Phosphate + Dihydroneopterin | cytoplasm | 3.1.3.1 | COBRAProtein149 | -

Subsystem: Folate biosynthesis